reductive acetyl coenzyme A pathway I (homoacetogenic bacteria) in Acutalibacter muris
Subsystem of KB18 (AGStecher/OMM12-Resource), a genome-scale metabolic model of Acutalibacter muris. It holds 3 reactions and 2 genes.

1. Formate:tetrahydrofolate ligase (ADP-forming), EC 6.3.4.3
   ATP + Formate + Tetrahydrofolate => ADP + Phosphate + 10-Formyltetrahydrofolate  (cytosol)
   Genes: QQR30298_1

2. 5,10-Methenyltetrahydrofolate 5-hydrolase(decyclizing), EC 3.5.4.9
   H2O + 5-10-Methenyltetrahydrofolate <=> H+ + 10-Formyltetrahydrofolate  (cytosol)
   Genes: QQR30290_1

3. 5,10-methylenetetrahydrofolate:NADP+ oxidoreductase, EC 1.5.1.5
   NADP + 5-10-Methylenetetrahydrofolate <=> NADPH + 5-10-Methenyltetrahydrofolate  (cytosol)
   Genes: QQR30290_1